Isoquinoline alkaloid biosynthesis in Yersinia pestis (strain Pestoides F)
Subsystem of Path2Models BMID000000141510, a genome-scale metabolic model of Yersinia pestis (strain Pestoides F). It holds 4 reactions and 4 genes.
The model assigns no subsystems; reactions are grouped by the KEGG pathway of their KEGG reaction, so a group may be only a fragment of its pathway. Arrows are two-way because the pipeline did not curate directions.

reaction | equation | compartment | EC | gene rule | PMID
3,4-Dihydroxy-L-phenylalanine carboxy-lyase | H(+) + L-dopa zwitterion ⇌ CO(2) + dopamine | intracellular | 4.1.1.25, 4.1.1.28 | YPDSF_2502 | -
L-tyrosine carboxy-lyase (tyramine-forming) | H(+) + L-tyrosine zwitterion ⇌ CO(2) + tyramine | intracellular | 4.1.1.25, 4.1.1.28 | YPDSF_2502 | -
L-tyrosine:2-oxoglutarate aminotransferase | 2-oxoglutarate + L-tyrosine zwitterion ⇌ 3-(4-hydroxyphenyl)pyruvate + L-glutamate | intracellular | 2.6.1.1, 2.6.1.5, 2.6.1.57, 2.6.1.9 | YPDSF_2285 or YPDSF_1429 or YPDSF_3650 | -
L-Tyrosine:oxygen oxidoreductase (deaminating) | H(+) + H2O + dioxygen + L-tyrosine zwitterion ⇌ H(+) + NH4(+) + 3-(4-hydroxyphenyl)pyruvate + hydrogen peroxide | intracellular | 1.4.3.2 | YPDSF_1429 or YPDSF_2285 or YPDSF_3650 | -

Genes: YPDSF_2502, YPDSF_2285, YPDSF_1429, YPDSF_3650